De Novo Triacylglycerol Biosynthesis TG(20:4(5Z,8Z,11Z,14Z)/20:4(5Z,8Z,11Z,14Z)/20:5(5Z,8Z,11Z,14Z,17Z)) (SMP0024883, PW025758)

Organism: Homo sapiens
Category: Metabolite Pathway / Metabolic

Description:
A triglyceride (TG, triacylglycerol, TAG, or triacylglyceride) is an ester derived from glycerol and three fatty acids. Triglycerides are the main constituents of body fat in humans and other animals, as well as vegetable fat. They are also present in the blood to enable the bidirectional transference of adipose fat and blood glucose from the liver, and are a major component of human skin oils. (Wikipedia) De novo biosynthesis of triglycerides is also known as the phosphatidic acid pathway, and it is mainly associated with the liver and adipose tissue. All membrane-localized enzymes are coloured dark green in the image. First, dihydroxyacetone phosphate (or glycerone phosphate) from glycolysis is used by the cytosolic enzyme glycerol-3-phosphate dehydrogenase [NAD(+)] to synthesize sn-glycerol 3-phosphate. Second, the mitochondrial outer membrane enzyme glycerol-3-phosphate acyltransferase esterifies an acyl-group to the sn-1 position of sn-glycerol 3-phosphate to form 1-acyl-sn-glycerol 3-phosphate (lysophosphatidic acid or LPA). The next three steps are localized to the endoplasmic reticulum membrane. The enzyme 1-acyl-sn-glycerol-3-phosphate acyltransferase converts LPA into phosphatidic acid (1,2-diacyl-sn-glycerol 3-phosphate) by esterifying an acyl-group to the sn-2 position of the glycerol backbone. Next, magnesium-dependent phosphatidate phosphatase catalyzes the conversion of phosphatidic acid into diacylglycerol. Last, the enzyme diacylglycerol O-acyltransferase synthesizes triacylglycerol from diacylglycerol and a fatty acyl-CoA.

Reactions and transport:
1. NADH + Dihydroxyacetone phosphate + Hydrogen Ion => NAD + Glycerol 3-phosphate; catalyst: Glycerol-3-phosphate dehydrogenase [NAD(+)], cytoplasmic (GPD1)
2. Arachidonyl-CoA + Glycerol 3-phosphate => Coenzyme A + LPA(20:4(5Z,8Z,11Z,14Z)/0:0); catalyst: Glycerol-3-phosphate acyltransferase 1, mitochondrial (GPAM)
3. LPA(20:4(5Z,8Z,11Z,14Z)/0:0) + Arachidonyl-CoA => Coenzyme A + PA(20:4(5Z,8Z,11Z,14Z)/20:4(5Z,8Z,11Z,14Z)); catalyst: 1-acyl-sn-glycerol-3-phosphate acyltransferase alpha (AGPAT1)
4. Water + PA(20:4(5Z,8Z,11Z,14Z)/20:4(5Z,8Z,11Z,14Z)) => Phosphate + DG(20:4(5Z,8Z,11Z,14Z)/20:4(5Z,8Z,11Z,14Z)/0:0); catalyst: Phosphatidate phosphatase LPIN1 (LPIN1)
5. Eicosapentaenoyl-CoA + DG(20:4(5Z,8Z,11Z,14Z)/20:4(5Z,8Z,11Z,14Z)/0:0) => Coenzyme A + TG(20:4(5Z,8Z,11Z,14Z)/20:4(5Z,8Z,11Z,14Z)/20:5(5Z,8Z,11Z,14Z,17Z)); catalyst: Diacylglycerol O-acyltransferase 1 (DGAT1)

Linked pathways:
Glycolysis via Dihydroxyacetone phosphate

Proteins:
Glycerol-3-phosphate acyltransferase 1, mitochondrial (GPAM, Q9HCL2); Glycerol-3-phosphate dehydrogenase [NAD(+)], cytoplasmic (GPD1, P21695); 1-acyl-sn-glycerol-3-phosphate acyltransferase alpha (AGPAT1, Q99943); Diacylglycerol O-acyltransferase 1 (DGAT1, O75907); Phosphatidate phosphatase LPIN1 (LPIN1, Q14693)

Metabolites:
Arachidonyl-CoA; Coenzyme A; DG(20:4(5Z,8Z,11Z,14Z)/20:4(5Z,8Z,11Z,14Z)/0:0); Dihydroxyacetone phosphate; Eicosapentaenoyl-CoA; Glycerol 3-phosphate; Hydrogen Ion; LPA(20:4(5Z,8Z,11Z,14Z)/0:0); NAD; NADH; PA(20:4(5Z,8Z,11Z,14Z)/20:4(5Z,8Z,11Z,14Z)); Phosphate; TG(20:4(5Z,8Z,11Z,14Z)/20:4(5Z,8Z,11Z,14Z)/20:5(5Z,8Z,11Z,14Z,17Z)); Water

References:
PMID 18238778, PMID 21873652, PMID 16214399, PMID 8944226, PMID 24549054, PMID 7772607, PMID 14702039, PMID 17974005